One subsystem of Cola_base (Unsaif/metabolic_modelling_advancements), a genome-scale metabolic model of an organism or community that the file does not name: 3 reactions and 4 genes.
The model file names no subsystems; reactions are grouped by the subsystem or pathway that their identifiers have in BiGG, VMH, KEGG or MetaCyc, so a group may be only a fragment of its pathway.

1. Aminoacetaldehyde oxidation
   Aminoacetaldehyde + H2O + NAD+ -> Glycine + 2 H+ + NADH  (cytosol)
   Genes: WP_015264333.1

2. Adenosine 5'-phosphosulfate reductase;, EC 1.8.4.10
   Adenosine 5'-phosphosulfate + Reduced thioredoxin -> AMP + 2 H+ + Sulfite + Oxidized thioredoxin  (cytosol)
   Genes: WP_015264819.1

3. Sulfite reductase (NADPH2), EC 1.8.1.2
   5 H+ + 3 NADPH + Sulfite -> 3 H2O + Hydrogen sulfide + 3 NADP+  (cytosol)
   Genes: WP_015264816.1 and WP_015267945.1

Subsystem: Sulfur metabolism